SRR9274852.asm1 (Gibbons-Lab/2021_microbiome_course_data): Aromatic Compounds Degradation, B Ketoadipate pathway
Organism: an organism or community that the file does not name
3 reactions and 2 genes.
The model file names no subsystems; reactions are grouped by the subsystem or pathway that their identifiers have in BiGG, VMH, KEGG or MetaCyc, so a group may be only a fragment of its pathway.

- 3-Oxoadipate + Succinyl-CoA → 3-Oxoadipyl-CoA + Succinate in the cytosol. 3-oxoadipate CoA-transferase (EC 2.8.3.6), no gene assigned. Rhea 12048, 12049; KEGG R02990; MetaNetX MNXR94940.
- Coniferol + NAD+ → Coniferyl aldehyde + H+ + NADH in the cytosol. Coniferyl alcohol dehydrogenase, encoded by k141_37_6. MetaNetX MNXR96812.
- Coniferyl aldehyde + H2O + NAD+ → Ferulate + 2 H+ + NADH in the cytosol. Coniferyl aldehyde dehydrogenase (EC 1.2.1.68), encoded by k141_18_32. Rhea 23968, 23969; KEGG R05700; MetaNetX MNXR96813.

Genes: k141_37_6, k141_18_32